A KEGG organism pathway
Organism: Pandoraea sp. XJJ-1 (Prokaryotes > Bacteria > Betaproteobacteria > Pandoraea)
Projected from a reference pathway through KEGG orthologs, so not all of it need apply to this organism.
Only part of this genome's gene assignments is listed here.

## Reactions
Daidzin => Daidzein. Daidzin + H2O <=> Daidzein + beta-D-Glucose (R13051, EC 3.2.1.21). Catalysed by beta-glucosidase: bglX (OYT13_03255).
Genistin => Genistein. Genistin + H2O <=> Genistein + beta-D-Glucose (R13052, EC 3.2.1.21). Catalysed by beta-glucosidase: bglX.
Isoquercitrin => Quercetin. Isoquercitrin + H2O <=> Quercetin + beta-D-Glucose (R13065, EC 3.2.1.21). Catalysed by beta-glucosidase: bglX.
Naringenin 7-O-beta-D-glucoside => Naringenin. Naringenin 7-O-beta-D-glucoside + H2O <=> Naringenin + beta-D-Glucose (R13081, EC 3.2.1.21). Catalysed by beta-glucosidase: bglX.

Name of this pathway: Degradation of flavonoids - Pandoraea sp. XJJ-1
KEGG pathway panx00946
Class: Metabolism > Biosynthesis of other secondary metabolites
